bin_45 (msysbio/microbetag): Reactions with no subsystem
Organism: an organism or community that the file does not name
95 reactions and 91 genes.

1. Gly-Leu aminopeptidase (rxn12845_c0), EC 3.4.11.2
   Gly-Leu + H2O <=> Glycine + L-Leucine  (cytosol)
   Genes: bin_45.peg.721

2. methionyl aminopeptidase (rxn12645_c0)
   H2O + gly-asn-L <=> L-Asparagine + Glycine  (cytosol)
   Genes: bin_45.peg.721

3. aminopeptidase (rxn12635_c0), EC 3.4.13.18
   Gly-Met + H2O <=> L-Methionine + Glycine  (cytosol)
   Genes: bin_45.peg.721

4. Protein synthesis (B. subtilis) (rxn05296_c0)
   0.4928 L-Glutamate + 0.6114 L-Lysine + 0.2801 L-Aspartate + 0.3653 L-Arginine + 0.4928 L-Glutamine + 0.4091 L-Serine + 0.1028 L-Tryptophan + 0.3329 L-Phenylalanine + 0.2097 L-Tyrosine + 0.1073 L-Cysteine + 0.3041 L-Proline + 0.5807 L-Valine + 0.3526 L-Threonine + 0.5107 L-Isoleucine + 0.7723 Glycine + 0.5051 L-Alanine + 0.2145 L-Methionine + 0.6555 L-Leucine + 0.1546 L-Histidine + 0.2801 L-Asparagine <=> Protein  (cytosol)

5. Nitrogenous compound synthesis c (rxn31598_c0)
   0.781 Amino acid + 0.061 Nucleic_acids + 6.799 Protein <=> Nitrogenous compounds  (cytosol)

6. Nitrogenous compounds,NADH:oxygen oxidoreductase (3-hydroxylating, (rxn00110_c0), EC 1.14.13.35
   NADH + O2 + Nitrogenous compounds <=> NAD + NH3 + Carboxylic acid  (cytosol)

7. triacylglycerol acylhydrolase (rxn05990_c0), EC 3.1.1.3, 3.1.1.34, 3.1.1.79
   H2O + Triglyceride <=> Carboxylic acid + 1,2-Diacyl-sn-glycerol + H+  (cytosol)

8. Aldehyde:NAD+ oxidoreductase (rxn31647_c0), EC 1.2.1.3
   H2O + NAD + RCHO <=> NADH + 2 ADP + Carboxylic acid  (cytosol)

9. 1,2-Diacyl-sn-glycerol acylhydrolase (rxn06218_c0), EC 3.1.1.3
   H2O + 1,2-Diacyl-sn-glycerol <=> 2-Glyceride + Carboxylic acid + H+  (cytosol)

10. 2-acylglycerol acylhydrolase (rxn00984_c0), EC 3.1.1.23
   H2O + 2-Glyceride <=> Carboxylic acid + H+ + Glycerol  (cytosol)

11. Glycerol acylhydrolase (rxn31418_c0)
   16 Glycerol + 33 Fatty acid <=> 19 Triglyceride + 33 H+  (cytosol)

12. stearoyl-cardiolipin synthase (rxn10336_c0)
   2 Phosphatidylglycerol dioctadecanoyl <=> Stearoylcardiolipin (B. subtilis) + Glycerol  (cytosol)

13. cardiolipin synthase reversible (rxn13818_c0)
   0.04 Phosphatidylglycerol <=> Glycerol + 0.02 Cardiolipin  (cytosol)

14. bio1
   0.00280458 K+ + 0.00280458 Mg + 0.00280458 Cu2+ + 0.00280458 Sulfate + 0.00280458 Zn2+ + 0.00280458 Riboflavin + 0.00280458 10-Formyltetrahydrofolate + 0.00280458 FMN + 0.0250024 core oligosaccharide lipid A + 0.0160158 TTP + Protein biosynthesis + RNA transcription + 0.00280458 CoA + 0.00280458 ACP + 0.00280458 NAD + 0.00280458 NADP + 0.00280458 fe3 + 0.00280458 Ca2+ + 0.00280458 Cl- + 0.00280458 Co2+ + 0.00280458 FAD + 0.00280458 Fe2+ + 0.00280458 Mn2+ + 0.00280458 Pyridoxal phosphate + 0.00280458 S-Adenosyl-L-methionine + 0.00280458 Tetrahydrofolate + 0.00280458 5-Methyltetrahydrofolate + 0.00280458 GSH + 0.00280458 Heme + 0.00280458 Siroheme + 0.00280458 Spermidine + 0.00280458 Putrescine + 0.00280458 TPP + 0.00280458 Ubiquinone-8 + 0.00280458 2-Demethylmenaquinone 8 + 0.00280458 Menaquinone 8 + 0.00280458 Calomide + 0.00280458 BIOT + 0.00280458 UDP-N-acetylglucosamine + 0.0311018 Stearoylcardiolipin (B. subtilis) + 0.0311018 Phosphatidylglycerol dioctadecanoyl + 0.0311018 phosphatidylethanolamine dioctadecanoyl + 0.0250024 Bactoprenyl diphosphate + 0.0250024 Peptidoglycan polymer (n subunits) + 0.218776 L-Glutamate + 35.5467 H2O + 0.509142 Glycine + 0.427324 L-Alanine + 0.285031 L-Lysine + 0.200544 L-Aspartate + 0.246345 L-Arginine + 0.218776 L-Glutamine + 0.1792 L-Serine + 0.127619 L-Methionine + 0.0471346 L-Tryptophan + 0.154299 L-Phenylalanine + 0.120504 L-Tyrosine + 0.0760378 L-Cysteine + 0.374853 L-Leucine + 0.0791505 L-Histidine + 0.184092 L-Proline + 0.200544 L-Asparagine + 0.351731 L-Valine + 0.210772 L-Threonine + 0.241453 L-Isoleucine + 0.0160158 dATP + 0.0160158 dGTP + 0.0160158 dCTP + 40.1101 ATP + 0.135368 GTP + 0.0840795 CTP + 0.0908058 UTP + DNA replication => 0.00280458 apo-ACP + 0.00280458 Dimethylbenzimidazole + 0.00280458 Cobinamide + 39.9972 Phosphate + 0.0250024 Peptidoglycan polymer (n-1 subunits) + 0.48446 PPi + 40 ADP + 40 H+ + Biomass  (cytosol)

15. Nicotinate-nucleotide:dimethylbenzimidazole (rxn01272_c0)
   Dimethylbenzimidazole => Riboflavin  (cytosol)

16. rxn11062 (rxn11062_c0)
   apo-ACP <=> ACP  (cytosol)

17. Peptidoglycan subunit synthesis (rxn10199_c0)
   Peptidoglycan polymer (n-1 subunits) + Undecaprenyl-diphospho-N-acetylmuramoyl--N-acetylglucosamine-L-ala-D-glu-meso-2-6-diaminopimeloyl-D-ala-D-ala <=> Peptidoglycan polymer (n subunits) + Bactoprenyl diphosphate  (cytosol)
   Genes: bin_45.peg.333

18. Protein synthesis c (rxn31601_c0)
   1.527 L-Glutamate + 0.044 Glycine + 1.153 L-Alanine + 5.7e-05 L-Lysine + 0.414 L-Aspartate + 0.096 L-Arginine + 0.612 L-Serine + 0.123 L-Methionine + 0.004 L-Tryptophan + 0.313 L-Phenylalanine + 0.244 L-Tyrosine + 1.509 L-Leucine + 0.091 L-Histidine + 0.762 L-Proline + 0.249 L-Valine + 0.175 L-Threonine + 0.464 L-Isoleucine + 0.031 L-Cystine <=> Protein  (cytosol)

19. aminopeptidase (rxn12641_c0), EC 3.4.13.18
   L-alanylglycine + H2O <=> Glycine + L-Alanine  (cytosol)
   Genes: bin_45.peg.721

20. methionyl aminopeptidase (rxn12634_c0)
   gly-glu-L + H2O <=> L-Glutamate + Glycine  (cytosol)
   Genes: bin_45.peg.721

21. L Glutamate tRNA Glu ligase AMP forming (rxn31475_c0)
   12 tRNA-Glu + 33 ATP + 26 L-Glutamate <=> 6 L-Glutamyl-tRNA-Glu + 22 PPi + 43 AMP + 39 H+  (cytosol)

22. Glutamyl-tRNA synthetase, cytoplasmic (rxn39068_c0)
   ATP + L-Glutamate <=> PPi + AMP + L-Glutamyl-tRNA-Glu  (cytosol)

23. methionyl aminopeptidase (rxn12640_c0)
   ala-L-glu-L + H2O <=> L-Glutamate + L-Alanine  (cytosol)
   Genes: bin_45.peg.721

24. Amioacid synthesis c (rxn31586_c0)
   0.231 L-Cystine + 0.378 L-Glutamate + 0.74 Glycine + 0.624 L-Alanine + 0.38 L-Lysine + 0.417 L-Aspartate + 0.319 L-Arginine + 0.529 L-Serine + 0.372 L-Methionine + 0.272 L-Tryptophan + 0.336 L-Phenylalanine + 0.307 L-Tyrosine + 0.423 L-Leucine + 0.358 L-Histidine + 0.483 L-Proline + 0.474 L-Valine + 0.467 L-Threonine + 0.423 L-Isoleucine <=> Amino acid  (cytosol)

25. L glutamate ferredoxin oxidoreductase transaminating (rxn31383_c0)
   7 Reducedferredoxin + 10 2-Oxoglutarate + 10 L-Glutamine + 20 H+ <=> 7 Oxidizedferredoxin + 20 L-Glutamate  (cytosol)

26. Reduced ferredoxin:dinitrogen oxidoreductase (ATP-hydrolysing) (rxn11947_c0), EC 1.18.6.1
   16 H2O + 16 ATP + 8 Reducedferredoxin <=> 16 ADP + 16 Phosphate + 16 H+ + 8 Oxidizedferredoxin + 8 e-  (cytosol)

27. Ferredoxin NADP oxidoreductase (rxn31414_c0)
   5 NADP + 5 H+ + 3 Reducedferredoxin <=> 5 NADPH + 3 Oxidizedferredoxin  (cytosol)

28. rxn41027_c0
   Nitrous oxide + 2 e- + 2 H+ <=> N2 + H2O  (cytosol)

29. nitrogenase (rxn10580_c0)
   8 ferredoxin (reduced) 2[4Fe-4S] + 32 H2O + 32 ATP + N2 <=> H2 + 8 ferredoxin (oxidized) 2[4Fe-4S] + 32 ADP + 32 Phosphate + 2 NH3 + 22 H+  (cytosol)

30. rxn41598_c0, EC 1.18.6.2
   40 H2O + 40 ATP + N2 + 12 Reduced-ferredoxins <=> 40 ADP + 40 Phosphate + 2 NH3 + 26 H+ + 3 H2 + 12 Oxidized-ferredoxins  (cytosol)

31. RXN-5061 (rxn28000_c0), EC 1.5.7.1
   5-Methyltetrahydrofolate + Oxidized-ferredoxins <=> Reduced-ferredoxins + 2 H+ + 5-10-Methylenetetrahydrofolate  (cytosol)

32. Reduced ferredoxin:dinitrogen oxidoreductase (ATP-hydrolysing) (rxn11949_c0), EC 1.18.6.1
   4 H+ + Hydrazine + 2 e- <=> 2 NH3  (cytosol)

33. aminopeptidase (rxn12642_c0), EC 3.4.13.18
   Ala-His + H2O <=> L-Alanine + L-Histidine  (cytosol)
   Genes: bin_45.peg.721

34. methionyl aminopeptidase (rxn12636_c0)
   met-L-ala-L + H2O + H+ <=> L-Alanine + L-Methionine  (cytosol)
   Genes: bin_45.peg.721

35. aminopeptidase (rxn12633_c0), EC 3.4.13.18
   ala-L-asp-L + H2O <=> L-Alanine + L-Aspartate  (cytosol)
   Genes: bin_45.peg.721

36. methionyl aminopeptidase (rxn12644_c0)
   ala-L-Thr-L + H2O <=> L-Alanine + L-Threonine  (cytosol)
   Genes: bin_45.peg.721

37. aminopeptidase (rxn12639_c0), EC 3.4.13.18
   Ala-Gln + H2O <=> L-Alanine + L-Glutamine  (cytosol)
   Genes: bin_45.peg.721

38. aminopeptidase (rxn12646_c0), EC 3.4.13.18
   Gly-Gln + H2O <=> Glycine + L-Glutamine  (cytosol)
   Genes: bin_45.peg.721

39. Gly-Cys aminopeptidase (rxn12844_c0), EC 3.4.11.2
   Gly-Cys + H2O <=> Glycine + L-Cysteine  (cytosol)
   Genes: bin_45.peg.721

40. aldehyde dehydrogenase (aminoacetaldehyde, NAD) (rxn05735_c0)
   H2O + NAD + Aminoacetaldehyde <=> NADH + Glycine + 2 H+  (cytosol)

41. Gly-Phe aminopeptidase (rxn12846_c0), EC 3.4.11.2
   Gly-Phe + H2O <=> Glycine + L-Phenylalanine  (cytosol)
   Genes: bin_45.peg.721

42. aminopeptidase (rxn12637_c0), EC 3.4.13.18
   gly-asp-L + H2O <=> Glycine + L-Aspartate  (cytosol)
   Genes: bin_45.peg.721

43. Gly-Try aminopeptidase (rxn12847_c0), EC 3.4.11.2
   Gly-Tyr + H2O <=> Glycine + L-Tyrosine  (cytosol)
   Genes: bin_45.peg.721

44. CARBOXYCYCLOHEXADIENYL-DEHYDRATASE-RXN (rxn30626_c0)
   CO2 + L-Phenylalanine => Pretyrosine  (cytosol)

45. NADPH:CoA-glutathione oxidoreductase (rxn00087_c0), EC 1.8.1.10
   NADP + 2 L-Cysteine <=> NADPH + H+ + L-Cystine  (cytosol)

46. 1-tetradecanoyl-sn-glycerol 3-phosphate O-acyltransferase (n-C14:0) (rxn08084_c0), EC 2.3.1.51
   Myristoyl-ACP + 1-tetradecanoyl-sn-glycerol 3-phosphate + H+ => ACP + 1,2-ditetradecanoyl-sn-glycerol 3-phosphate  (cytosol)
   Genes: bin_45.peg.566

47. rxn48484_c0, EC 1.1.1.387
   NAD + L-Serine => Aminoacetaldehyde + NADH + CO2  (cytosol)

48. murein D,D-endopeptidase (murein4px4px4p) (periplasm) (rxn08898_c0)
   three disacharide linked murein units (tetrapeptide crosslinked tetrapeptide (A2pm->D-ala) & tetrapeptide corsslinked tetrapeptide (A2pm->D-ala)) (middle of chain) + H2O <=> three disacharide linked murein units (tetrapeptide crosslinked tetrapeptide (A2pm->D-ala), one uncrosslinked tetrapaptide) (middle of chain)  (cytosol)
   Genes: bin_45.peg.384

49. rxn04132 (rxn04132_c0)
   5-Hydroxyisourate + H2O => (R)-Allantoin + CO2 + H+  (cytosol)

50. SoxCD (rxn22264_c0)
   6 Cytochromes-C-Oxidized + SoxZY-S-Thiocysteine + 3 H2O <=> 6 A-REDUCED-TORY-PROTEIN + SoxZY-Thiocysteine-Sulfate  (cytosol)

51. rxn03784 (rxn03784_c0), EC 1.14.13.-
   Styrene oxide + H2O + NADP => FAD + Styrene + NADPH + O2 + H+  (cytosol)

52. aminopeptidase (rxn12643_c0), EC 3.4.13.18
   Ala-Leu + H2O => L-Alanine + L-Leucine  (cytosol)
   Genes: bin_45.peg.721

53. DNA replication (rxn13783_c0)
   => DNA replication  (cytosol)
   Genes: (bin_45.peg.613 and bin_45.peg.904 and bin_45.peg.812 and bin_45.peg.320 and bin_45.peg.758 and bin_45.peg.729 and bin_45.peg.757 and bin_45.peg.902 and bin_45.peg.420 and bin_45.peg.495) or bin_45.peg.847

54. rxn47551_c0, EC 3.4.13.17
   DIPEPTIDES + H2O <=> 2 alpha-Amino acid  (cytosol)

55. alpha-amino acid:NAD+ oxidoreductase (deaminating) (rxn05778_c0), EC 1.4.1.1, 1.4.1.10, 1.4.1.12
   H2O + NAD + alpha-Amino acid <=> NADH + NH3 + H+ + 2-Oxo acid  (cytosol)

56. 2-oxo-acid carboxy-lyase (aldehyde-forming) (rxn05882_c0), EC 4.1.1.1
   2-Oxo acid + H+ <=> RCHO + CO2  (cytosol)

57. rxn41180_c0, EC 2.7.4.M1
   GDP => GTP + dGMP  (cytosol)

58. DNA biosynthesis (rxn11296_c0)
   17.7 dCMP + 32.3 dAMP + 17.7 dGMP + 337.2 ATP + 32.3 dTMP <=> 100 DNA + 337.2 ADP + 337.2 Phosphate  (cytosol)

59. DNA synthesis (rxn05294_c0)
   0.884 dATP + 0.6692 dGTP + 0.6684 dCTP + 0.8807 TTP <=> 3.1023 PPi + DNA  (cytosol)

60. CTP:pyruvate 2-O-phosphotransferase (rxn00411_c0), EC 2.7.1.40
   Pyruvate + CTP => Phosphoenolpyruvate + CDP + H+  (cytosol)
   Genes: bin_45.peg.193

61. 1,4-dihydroxy-2-naphthoate octaprenyltransferase (rxn39094_c0)
   1-4-Dihydroxy-2-naphthoate + Farnesylfarnesylgeraniol => CO2 + PPi + 2 H+ + 2-Demethylmenaquinone 8  (cytosol)

62. quinone reductase (rxn08976_c0), EC 1.6.5.2, 1.6.5.3
   2-Demethylmenaquinone 8 + NADH + H+ => 2-Demethylmenaquinol 8 + NAD  (cytosol)
   Genes: bin_45.peg.518

63. enterobactin Fe(III) binding (spontaneous) (rxn08502_e0)
   Enterobactin + fe3 => Fe-enterochlin  (extracellular space)

64. methionyl aminopeptidase (rxn12638_c0)
   gly-pro-L + H2O => Glycine + L-Proline  (cytosol)
   Genes: bin_45.peg.721

65. rxn42840_c0
   H2O + Glyceraldehyde3-phosphate <=> Phosphate + D-Glyceraldehyde  (cytosol)

66. rxn12071 (rxn12071_c0)
   Cadaverine <=> Lupanine  (cytosol)

67. rxn40643_c0, EC 1.14.14.47
   3 Reduced-flavodoxins + 4 O2 + 2 L-Arginine + 4 H+ <=> 3 Oxidized-flavodoxins + 4 H2O + 2 Citrulline + 2 NO  (cytosol)

68. RXN-13329 (rxn23589_c0)
   Glyoxalate + NH3 => Iminoglycine + H2O  (cytosol)

69. TECA4S (rxn10197_c0)
   30 UDP-glucose + 30 UDP-N-acetyl-D-galactosamine + H2O <=> tcam + 30 UDP + 30 H+ + 30 UMP  (cytosol)

70. minor teichoic acid synthesis (n=30) (rxn05263_c0)
   30 H2O + 30 UDP-glucose + 30 UDP-N-acetyl-D-galactosamine <=> 30 UDP + 60 H+ + 30 UMP + tcam  (cytosol)

71. hydrogen peroxide reductase (thioredoxin) (rxn09296_c0), EC 1.11.1.-
   H2O2 + trdrd => 2 H2O + trdox  (cytosol)
   Genes: bin_45.peg.115

72. murein D,D-carboxypeptidase (murein5p4p) (periplasm) (rxn08893_c0), EC 3.4.16.4
   two linked disacharide pentapeptide and tetrapeptide murein units (uncrosslinked, middle of chain) + H2O <=> D-Alanine + two linked disacharide tetrapeptide murein units (uncrosslinked, middle of chain)  (cytosol)
   Genes: bin_45.peg.384

73. UDP-N-acetylmuramoyl-L-alanyl-D-gamma-glutamyl-meso-2,6-diaminopimelate-D-alanine L,D-carboxypeptidase (rxn09359_c0)
   UDP-N-acetylmuramoyl-L-alanyl-D-gamma-glutamyl-meso-2,6-diaminopimelate-D-alanine + H2O <=> D-Alanine + UDP-N-acetylmuramoyl-L-alanyl-D-gamma-glutamyl-meso-2-6-diaminopimelate  (cytosol)
   Genes: bin_45.peg.245

74. murein D,D-carboxypeptidase (murein5px4p) (periplasm) (rxn08890_c0), EC 3.4.16.4
   two disacharide linked murein units, pentapeptide crosslinked tetrapeptide (A2pm->D-ala) (middle of chain) + H2O <=> D-Alanine + two disacharide linked murein units, tetrapeptide corsslinked tetrapeptide (A2pm->D-ala) (middle of chain)  (cytosol)
   Genes: bin_45.peg.384

75. murein D,D-endopeptidase (murein4px4p) (periplasm) (rxn08895_c0)
   two disacharide linked murein units, tetrapeptide corsslinked tetrapeptide (A2pm->D-ala) (middle of chain) + H2O <=> two linked disacharide tetrapeptide murein units (uncrosslinked, middle of chain)  (cytosol)
   Genes: bin_45.peg.384

76. RNA transcription (rxn13784_c0)
   => RNA transcription  (cytosol)
   Genes: (bin_45.peg.371 or bin_45.peg.370) and bin_45.peg.275 and bin_45.peg.846 and bin_45.peg.414 and (bin_45.peg.371 or bin_45.peg.370) and bin_45.peg.328

77. Nucleic acid synthesis c (rxn31599_c0)
   0.246 ATP + 0.239 GTP + 0.259 CTP + 0.258 UTP + 0.254 dATP + 0.246 dGTP + 0.268 dCTP + 0.259 TTP <=> Nucleic_acids  (cytosol)

78. rxn04133 (rxn04133_c0)
   H2O + 5-Hydroxyisourate => Allantoin + CO2 + H+  (cytosol)

79. Protein biosynthesis (rxn13782_c0)
   => Protein biosynthesis  (cytosol)
   Genes: bin_45.peg.116 or bin_45.peg.224 or bin_45.peg.468 or bin_45.peg.487 or (bin_45.peg.367 and bin_45.peg.681 and bin_45.peg.202 and bin_45.peg.811 and bin_45.peg.501 and bin_45.peg.486 and bin_45.peg.390 and bin_45.peg.658 and bin_45.peg.404 and bin_45.peg.690 and bin_45.peg.400 and bin_45.peg.768 and bin_45.peg.778 and bin_45.peg.411 and bin_45.peg.417 and bin_45.peg.41 and bin_45.peg.394 and bin_45.peg.767 and bin_45.peg.391 and bin_45.peg.385 and bin_45.peg.314 and bin_45.peg.416 and bin_45.peg.387 and bin_45.peg.875 and bin_45.peg.334 and bin_45.peg.854 and bin_45.peg.397 and bin_45.peg.316 and bin_45.peg.905 and bin_45.peg.268 and bin_45.peg.313 and bin_45.peg.399 and bin_45.peg.711 and bin_45.peg.406 and bin_45.peg.324 and bin_45.peg.388 and bin_45.peg.270 and bin_45.peg.426 and bin_45.peg.210 and bin_45.peg.393 and bin_45.peg.733 and bin_45.peg.838 and bin_45.peg.396 and bin_45.peg.474 and bin_45.peg.403 and bin_45.peg.401 and bin_45.peg.410 and bin_45.peg.374 and bin_45.peg.294 and bin_45.peg.405 and bin_45.peg.415 and bin_45.peg.413 and bin_45.peg.693 and bin_45.peg.771 and bin_45.peg.373 and bin_45.peg.293 and bin_45.peg.412 and bin_45.peg.674)

80. D-mannose-6-phosphate aldose-ketose-isomerase (rxn00559_c0), EC 5.3.1.8
   D-mannose-6-phosphate <=> D-fructose-6-phosphate  (cytosol)
   Genes: bin_45.peg.923

81. D-glucose-6-phosphate aldose-ketose-isomerase (rxn00558_c0), EC 5.3.1.9
   D-glucose-6-phosphate <=> D-fructose-6-phosphate  (cytosol)
   Genes: bin_45.peg.868

82. rxn43310_c0, EC 1.8.3.3
   H2O2 => O2 + 2 GSH  (cytosol)

83. mycothiol:NAD(P)+ oxidoreductase (rxn07095_c0), EC 1.8.1.15
   NADH + H+ => 2 NAD  (cytosol)

84. acyl-CoA:malonyl-CoA C-acyltransferase (decarboxylating, oxoacyl- (rxn05017_c0), EC 2.3.1.161
   Dihydromonacolin L => 11 NADPH + S-Adenosyl-L-methionine + Acetyl-CoA + 10 H+ + 8 Malonyl-CoA  (cytosol)

85. AMMQT7 (rxn05266_c0)
   NADPH + S-Adenosyl-L-methionine + 2dmmq7 <=> S-Adenosyl-homocysteine + NADP + 2 H+ + mql7  (cytosol)

86. S-adenosyl-L-methione:demethylmenaquinone methyltransferase (rxn48572_c0), EC 2.1.1.163
   S-Adenosyl-L-methionine + H+ + 2dmmq7 <=> S-Adenosyl-homocysteine + Menaquinone 8  (cytosol)

87. NADH dehydrogenase (menaquinone-8 & 0 protons) (rxn08971_c0), EC 1.6.5.3
   Menaquinone 8 + NADH + H+ => Menaquinol 8 + NAD  (cytosol)
   Genes: bin_45.peg.518

88. dihydroorotic acid (menaquinone-8) (rxn08336_c0), EC 1.3.3.1
   S-Dihydroorotate + Menaquinone 8 => Orotate + Menaquinol 8  (cytosol)
   Genes: bin_45.peg.445

89. Fatty acid oxidation (hexadecanoate:ubiquinone) (rxn13698_c0)
   8 CoA + Palmitate + 7 H2O + ATP + 7 NAD + 7 Ubiquinone-8 <=> 8 Acetyl-CoA + 7 NADH + PPi + AMP + 8 H+ + 7 Ubiquinol-8  (cytosol)

90. Fatty acid oxidation (octadecanoate:ubiquinone) (rxn13699_c0)
   ocdca + 8 H2O + ATP + 8 NAD + 9 CoA + 8 Ubiquinone-8 <=> 8 NADH + PPi + AMP + 9 Acetyl-CoA + 9 H+ + 8 Ubiquinol-8  (cytosol)

91. FA_Synth (rxn30666_c0)
   H2O + 7 ATP + 14 NADPH + 8 Acetyl-CoA + 6 H+ => 14 NADP + 7 ADP + 7 Phosphate + 8 CoA + Palmitate  (cytosol)

92. Fatty acid oxidation (octadecanoate) (rxn10106_c0)
   8 NADH + PPi + AMP + 9 Acetyl-CoA + 9 H+ + 8 FADH2 => 8 H2O + ATP + 8 NAD + 9 CoA + 8 FAD + ocdca  (cytosol)

93. ATP:L-selenomethione S-adenosyltransferase (rxn03264_c0), EC 2.5.1.6
   Selenomethionine + H2O + ATP => Se-Adenosylselenomethionine + Phosphate + PPi + H+  (cytosol)
   Genes: bin_45.peg.6

94. UTP:pyruvate 2-O-phosphotransferase (rxn00460_c0), EC 2.7.1.40
   Pyruvate + UTP => UDP + Phosphoenolpyruvate + H+  (cytosol)
   Genes: bin_45.peg.193

95. 1-octadec-7-enoyl-sn-glycerol 3-phosphate O-acyltransferase (n-C18:1) (rxn08089_c0), EC 2.3.1.51
   Octadecenoyl-ACP + 1-octadec-11-enoyl-sn-glycerol 3-phosphate + H+ => 1,2-dioctadec-11-enoyl-sn-glycerol 3-phosphate + ACP  (cytosol)
   Genes: bin_45.peg.566